Pyruvate metabolism in an organism or community that the file does not name
Subsystem of Oleispira_sp_MAG_04_testmultiplegenomes (TheMEMOLab/SalmonMicrobialGenomeAtlas_SMGA), a genome-scale metabolic model of an organism or community that the file does not name. It holds 18 reactions and 21 genes.

reaction | equation | compartment | EC | gene rule | PMID
AACGLYDH: aldehyde dehydrogenase (aminoacetaldehyde, nad[c]) | Aminoacetaldehyde + H2O + NAD+ <-> Glycine + 2 H+ + NADH | cytosol | - | Oleispira_sp._MAG_04__testmultiplegenomes.RAST.CDS.582 or Oleispira_sp._MAG_04__testmultiplegenomes.RAST.CDS.3184 | -
ACALD: acetaldehyde dehydrogenase (acetylating) | Acetaldehyde + CoA + NAD+ <-> Acetyl-CoA + H+ + NADH | cytosol | 1.2.1.10 | Oleispira_sp._MAG_04__testmultiplegenomes.RAST.CDS.3026 or Oleispira_sp._MAG_04__testmultiplegenomes.RAST.CDS.3026 | -
ACCOACL: Acetyl-CoA:carbon-dioxide ligase (ADP-forming) | Acetyl-CoA + Carboxybiotin-carboxyl-carrier protein -> Holocarboxylase (biotin covalent bound to Lys residue of apoC) + Malonyl-CoA | cytosol | - | Oleispira_sp._MAG_04__testmultiplegenomes.RAST.CDS.706 and Oleispira_sp._MAG_04__testmultiplegenomes.RAST.CDS.706 | -
PTAr: phosphotransacetylase | Acetyl-CoA + phosphate <-> Acetyl phosphate + CoA | cytosol | 2.3.1.8 | Oleispira_sp._MAG_04__testmultiplegenomes.RAST.CDS.2732 | -
ACKr: acetate kinase | Acetate + ATP <-> Acetyl phosphate + ADP | cytosol | 2.7.2.1, 2.7.2.15 | Oleispira_sp._MAG_04__testmultiplegenomes.RAST.CDS.2731 or Oleispira_sp._MAG_04__testmultiplegenomes.RAST.CDS.3024 | -
ALCD19: alcohol dehydrogenase (glycerol) | D-Glyceraldehyde + H+ + NADH <-> Glycerol + NAD+ | cytosol | 1.1.1.21, 1.1.1.72 | Oleispira_sp._MAG_04__testmultiplegenomes.RAST.CDS.3026 | -
ALCDPPAL: alcohol dehydrogenase Propanal | H+ + NADH + Propanal <-> NAD+ + 1-Propanol | cytosol | - | Oleispira_sp._MAG_04__testmultiplegenomes.RAST.CDS.3026 | -
ALR2: Aldose Reductase (Methylglyoxal) | H+ + methylglyoxal + NADPH -> hydroxyacetone + NADP+ | cytosol | 1.1.1, 1.1.1.- | Oleispira_sp._MAG_04__testmultiplegenomes.RAST.CDS.1642 | -
L_LACD2: L-Lactate dehydrogenase (ubiquinone) | L-lactate + Ubiquinone-8 -> Pyruvate + Ubiquinol-8 | cytosol | 1.1.2.3 | Oleispira_sp._MAG_04__testmultiplegenomes.RAST.CDS.114 | -
ACHBS: 2-aceto-2-hydroxybutanoate synthase | 2-Oxobutanoate + H+ + Pyruvate -> (S)-2-Aceto-2-hydroxybutanoate + CO2 | cytosol | 2.2.1.6 | (Oleispira_sp._MAG_04__testmultiplegenomes.RAST.CDS.1778 or Oleispira_sp._MAG_04__testmultiplegenomes.RAST.CDS.3608) or Oleispira_sp._MAG_04__testmultiplegenomes.RAST.CDS.3607 | -
PDH: pyruvate dehydrogenase | CoA + NAD+ + Pyruvate -> Acetyl-CoA + CO2 + NADH | cytosol | 1.2.1, 1.2.1.51, 1.2.4.1 | Oleispira_sp._MAG_04__testmultiplegenomes.RAST.CDS.2501 or Oleispira_sp._MAG_04__testmultiplegenomes.RAST.CDS.2502 | -
PYROX: pyruvate oxidase | H+ + O2 + phosphate + Pyruvate -> Acetyl phosphate + CO2 + Hydrogen peroxide | cytosol | - | Oleispira_sp._MAG_04__testmultiplegenomes.RAST.CDS.1444 or Oleispira_sp._MAG_04__testmultiplegenomes.RAST.CDS.1443 | -
L_LACD3: L-Lactate dehydrogenase (menaquinone) | L-lactate + Menaquinone 8 -> Menaquinol 8 + Pyruvate | cytosol | 1.1.2.3 | Oleispira_sp._MAG_04__testmultiplegenomes.RAST.CDS.114 | -
ME2: Malic Enzyme (NADP) | L-malate + NADP+ -> CO2 + NADPH + Pyruvate | cytosol | 1.1.1.40 | Oleispira_sp._MAG_04__testmultiplegenomes.RAST.CDS.1177 | -
PPCr: phosphoenolpyruvate carboxylase, reversible | H+ + Oxaloacetate + phosphate <-> CO2 + H2O + Phosphoenolpyruvate | cytosol | - | Oleispira_sp._MAG_04__testmultiplegenomes.RAST.CDS.3350 | -
DHAPT: Dihydroxyacetone phosphotransferase | glycerone + Phosphoenolpyruvate -> Dihydroxyacetone phosphate + Pyruvate | cytosol | 2.7.1.121 | Oleispira_sp._MAG_04__testmultiplegenomes.RAST.CDS.665 | -
GLYOX: Hydroxyacylglutathione Hydrolase | H2O + (R)-S-lactoylglutathionate(1-) -> Reduced glutathione + H+ + D-lactate | cytosol | 3.1.2.6 | Oleispira_sp._MAG_04__testmultiplegenomes.RAST.CDS.1140 | -
LGTHL: Lactoylglutathione Lyase | Reduced glutathione + methylglyoxal -> (R)-S-lactoylglutathionate(1-) | cytosol | 4.4.1.5 | Oleispira_sp._MAG_04__testmultiplegenomes.RAST.CDS.3501 | -

Genes: Oleispira_sp._MAG_04__testmultiplegenomes.RAST.CDS.582, Oleispira_sp._MAG_04__testmultiplegenomes.RAST.CDS.3184, Oleispira_sp._MAG_04__testmultiplegenomes.RAST.CDS.3026, Oleispira_sp._MAG_04__testmultiplegenomes.RAST.CDS.706, Oleispira_sp._MAG_04__testmultiplegenomes.RAST.CDS.1778, Oleispira_sp._MAG_04__testmultiplegenomes.RAST.CDS.3608, Oleispira_sp._MAG_04__testmultiplegenomes.RAST.CDS.3607, Oleispira_sp._MAG_04__testmultiplegenomes.RAST.CDS.2731, Oleispira_sp._MAG_04__testmultiplegenomes.RAST.CDS.3024, Oleispira_sp._MAG_04__testmultiplegenomes.RAST.CDS.1642, Oleispira_sp._MAG_04__testmultiplegenomes.RAST.CDS.665, Oleispira_sp._MAG_04__testmultiplegenomes.RAST.CDS.1140, Oleispira_sp._MAG_04__testmultiplegenomes.RAST.CDS.3501, Oleispira_sp._MAG_04__testmultiplegenomes.RAST.CDS.114, Oleispira_sp._MAG_04__testmultiplegenomes.RAST.CDS.1177, Oleispira_sp._MAG_04__testmultiplegenomes.RAST.CDS.2501, Oleispira_sp._MAG_04__testmultiplegenomes.RAST.CDS.2502, Oleispira_sp._MAG_04__testmultiplegenomes.RAST.CDS.3350, Oleispira_sp._MAG_04__testmultiplegenomes.RAST.CDS.2732, Oleispira_sp._MAG_04__testmultiplegenomes.RAST.CDS.1444, Oleispira_sp._MAG_04__testmultiplegenomes.RAST.CDS.1443